Folate biosynthesis in Listeria monocytogenes serotype 1/2a str. 95-0093
Subsystem of 1196177.3 (emmamglass/PATHGENN), a genome-scale metabolic model of Listeria monocytogenes serotype 1/2a str. 95-0093. It holds 14 reactions and 11 genes.
The model file names no subsystems; reactions are grouped by the subsystem or pathway that their identifiers have in BiGG, VMH, KEGG or MetaCyc, so a group may be only a fragment of its pathway.
Identifiers like lmn:LM5578_0109 are KEGG genes, often of other species, which seem to stand in for this genome's matching genes.

1. Aminodeoxychorismate Synthase (rxn20499_c), EC 2.6.1.85
   L-Glutamine + Chorismate ⇌ L-Glutamate + ADC  (cytosol)
   Genes: lmn:LM5578_0109 or hco:LOKO_02855

2. 7,8-dihydrofolate synthetase (rxn19488_c), EC 6.3.2.12, 6.3.2.17
   ATP + L-Glutamate + Dihydropteroate → ADP + Phosphate + H+ + Dihydrofolate  (cytosol)
   Genes: lmn:LM5578_1697

3. Aminodeoxychorismate Lyase (rxn19071_c), EC 4.1.3.38
   ADC → Pyruvate + ABEE + H+  (cytosol)
   Genes: lmn:LM5578_0109

4. (2-amino-4-hydroxy-7,8-dihydropteridin-6-yl)methyl-diphosphate:4-aminobenzoate 2-amino-4-hydroxydihydropteridine-6-methenyltransferase (rxn30380_c), EC 2.5.1.15
   2-Amino-4-hydroxy-6-hydroxymethyl-7-8-dihydropteridinediphosphate + ABEE → Dihydropteroate + PPi  (cytosol)
   Genes: lmn:LM5578_2793

5. 2-Amino-4-hydroxy-6-hydroxymethyl-7,8-dihydropteridine:4- (rxn30369_c), EC 2.5.1.15
   ABEE + 6-hydroxymethyl dihydropterin ⇌ H2O + Dihydropteroate  (cytosol)
   Genes: lmn:LM5578_2793

6. Gtp 8,9-Hydrolase (rxn00302_c), EC 3.5.4.16
   H2O + GTP → Formamidopyrimidine nucleoside triphosphate + H+  (cytosol)
   Genes: lmo:lmo1933 or fmo:C4N19_01830

7. Formamidopyrimidine Nucleoside Triphosphate Amidohydrolase (rxn03419_c), EC 3.5.4.16
   H2O + Formamidopyrimidine nucleoside triphosphate ⇌ 2,5-Diaminopyrimidine nucleoside triphosphate + Formate + H+  (cytosol)
   Genes: lmo:lmo1933 or fmo:C4N19_01830

8. 2,5-Diaminopyrimidine Nucleoside Triphosphate Mutase (rxn03421_c), EC 3.5.4.16
   2,5-Diaminopyrimidine nucleoside triphosphate ⇌ 2,5-Diamino-6-(5'-triphosphoryl-3',4'-trihydroxy-2'-oxopentyl)- amino-4-oxopyrimidine  (cytosol)
   Genes: lmo:lmo1933 or fmo:C4N19_01830

9. 2-Amino-4-Hydroxy-6-(Erythro-1,2,3-Trihydroxypropyl) Dihydropteridine Triphosphate Hydrolase (rxn03174_c), EC 3.5.4.16
   2,5-Diamino-6-(5'-triphosphoryl-3',4'-trihydroxy-2'-oxopentyl)- amino-4-oxopyrimidine → H2O + 7,8-Dihydroneopterin 3'-triphosphate  (cytosol)
   Genes: lmo:lmo1933 or fmo:C4N19_01830

10. Dihydroneopterin triphosphate pyrophosphatase (rxn03173_c), EC 3.6.1.-, 3.6.1.67
   7,8-Dihydroneopterin 3'-triphosphate + H2O → Dihydroneopterin phosphate + PPi + H+  (cytosol)
   Genes: nit:NAL212_2038

11. 2-Amino-4-Hydroxy-6-(Erythro-1,2,3-Trihydroxypropyl) Dihydropteridine Triphosphate Phosphohydrolase (Alkaline Optimum) (rxn03167_c), EC 3.1.3.1
   3 H2O + 7,8-Dihydroneopterin 3'-triphosphate → 3 Phosphate + 2 H+ + Dihydroneopterin  (cytosol)
   Genes: llm:llmg_1854

12. Dihydroneopterin Aldolase (rxn30368_c), EC 4.1.2.25
   Dihydroneopterin ⇌ Glycolaldehyde + 6-hydroxymethyl dihydropterin  (cytosol)
   Genes: lmo:lmo0225

13. 2-amino-4-hydroxy-6-hydroxymethyldihydropteridine diphosphokinase (rxn30396_c), EC 2.7.6.3
   ATP + 6-hydroxymethyl dihydropterin ⇌ AMP + 2 H+ + 2-Amino-4-hydroxy-6-hydroxymethyl-7-8-dihydropteridinediphosphate  (cytosol)
   Genes: lmo:lmo0226

14. Molybdenum Cofactor Biosynthesis Protein 1 (rxn24829_c), EC 4.1.99.18
   H2O + GTP → 8-amino-2,12,12-trihydroxy-4,4a,5a,6,9,10,11,11a,12,12a-decahydro-[1,3,2]dioxaphosphinino[4',5':5,6]pyrano[3,2-g]pteridine 2-oxide + PPi + H+  (cytosol)
   Genes: lmo:lmo1047

Genes: lmn:LM5578_0109, hco:LOKO_02855, nit:NAL212_2038, lmo:lmo0225, lmn:LM5578_2793, lmo:lmo1933, fmo:C4N19_01830, lmo:lmo1047, lmo:lmo0226, lmn:LM5578_1697, llm:llmg_1854